A KEGG organism pathway
Organism: Bacillus velezensis CAU B946 (Prokaryotes > Bacteria > Bacilli > Bacillus)
Projected from a reference pathway through KEGG orthologs, so not all of it need apply to this organism.

[Reactions]
3-Oxopropanoate => Acetyl-CoA. 3-Oxopropanoate + CoA + NAD+ <=> Acetyl-CoA + CO2 + NADH + H+ (R00705, EC 1.2.1.18, 1.2.1.27). Catalysed by malonate-semialdehyde dehydrogenase (acetylating) / methylmalonate-semialdehyde dehydrogenase: mmsA (BACAU_3692).
3-Oxopropanoate => Acetyl-CoA. 3-Oxopropanoate + CoA + NADP+ <=> Acetyl-CoA + CO2 + NADPH + H+ (R00706, EC 1.2.1.18). Catalysed by malonate-semialdehyde dehydrogenase (acetylating) / methylmalonate-semialdehyde dehydrogenase: mmsA.
beta-Alanine <=> 3-Oxopropanoate. beta-Alanine + 2-Oxoglutarate <=> 3-Oxopropanoate + L-Glutamate (R00908, EC 2.6.1.19). Catalysed by 4-aminobutyrate aminotransferase / (S)-3-amino-2-methylpropionate transaminase / 5-aminovalerate transaminase: gabT (BACAU_0351).
beta-Alanine => Pantothenate. ATP + (R)-Pantoate + beta-Alanine <=> AMP + Diphosphate + Pantothenate (R02473, EC 6.3.2.1). Catalysed by pantoate--beta-alanine ligase: panC (BACAU_2065).
L-Aspartate => beta-Alanine. L-Aspartate <=> beta-Alanine + CO2 (R00489, EC 4.1.1.11). Catalysed by aspartate 1-decarboxylase: panD (BACAU_2064).
3-Ureidopropionate <=> beta-Alanine. 3-Ureidopropionate + H2O <=> beta-Alanine + CO2 + Ammonia (R00905, EC 3.5.1.6). Catalysed by beta-ureidopropionase / N-carbamoyl-L-amino-acid hydrolase: BACAU_0480.
3-Aminopropanal => beta-Alanine. 3-Aminopropanal + NAD+ + H2O <=> beta-Alanine + NADH + H+ (R00904, EC 1.2.1.3). Catalysed by aldehyde dehydrogenase (NAD+): dhaS (BACAU_1906), ywdH (BACAU_2678), aldX2 (BACAU_3704).
4-Aminobutyraldehyde => 4-Aminobutanoate. 4-Aminobutyraldehyde + NAD+ + H2O <=> 4-Aminobutanoate + NADH + H+ (R02549, EC 1.2.1.3). Catalysed by aldehyde dehydrogenase (NAD+): dhaS, ywdH, aldX2.

The pathway described above: beta-Alanine metabolism - Bacillus velezensis CAU B946
KEGG pathway baq00410
Class: Metabolism > Metabolism of other amino acids
